Glycosphingolipid biosynthesis-lacto and neolacto series in Homo sapiens
Subsystem of blankName (saracardoso/Metabolic_Models), a genome-scale metabolic model of Homo sapiens. It holds 40 reactions and 25 genes.

1. MAR00859, EC 2.4.1.206
   LacCer pool + UDP-N-acetylglucosamine -> H+ + lc3Cer + UDP  (cytosol)
   Genes: B3GNT5

2. MAR00860, EC 2.4.1.86
   lc3Cer + UDP-galactose -> H+ + lc4Cer + UDP  (cytosol)
   Genes: B3GALT2 or B3GALT1 or B3GALT5

3. MAR00864, EC 2.4.1.69
   GDP-L-fucose + lc4Cer -> GDP + H+ + IV2Fuc-Lc4Cer  (cytosol)
   Genes: FUT1 or FUT2

4. MAR00867, EC 2.4.1.40
   IV2Fuc-Lc4Cer + UDP-N-acetyl-D-galactosamine -> H+ + type I A glycolipid + UDP  (cytosol)
   Genes: ABO

5. MAR00870, EC 2.4.1.65
   GDP-L-fucose + type I A glycolipid -> fucacgalfucgalacglcgalgluside heparan sulfate + GDP + H+  (cytosol)
   Genes: FUT5 or FUT6 or FUT3

6. MAR00868, EC 2.4.1.37
   IV2Fuc-Lc4Cer + UDP-galactose -> H+ + type I B glycolipid + UDP  (cytosol)
   Genes: ABO

7. MAR00873, EC 2.4.1.65
   G00040 + GDP + H+ <-> GDP-L-fucose + type I B glycolipid  (cytosol)
   Genes: FUT5 or FUT6 or FUT3

8. MAR00866, EC 2.4.1.69
   G00038 + GDP-L-fucose -> GDP + H+ + type I B glycolipid  (cytosol)
   Genes: FUT1 or FUT2

9. MAR00878, EC 2.4.1.152, 2.4.1.-
   GDP-L-fucose + sialyl-3-paragloboside -> GDP + H+ + IV3NeuAc,III3Fuc-nLc4Cer  (cytosol)
   Genes: FUT9 or FUT7 or FUT4

10. MAR00883, EC 2.4.1.69
   GDP-L-fucose + paragloboside -> GDP + H+ + IV2Fuc-nLc4Cer  (cytosol)
   Genes: FUT1 or FUT2

11. MAR00884, EC 2.4.1.40
   IV2Fuc-nLc4Cer + UDP-N-acetyl-D-galactosamine -> H+ + type II A antigen + UDP  (cytosol)
   Genes: ABO

12. MAR00885, EC 2.4.1.-
   type II A antigen + UDP-galactose -> G00057 + H+ + UDP  (cytosol)

13. MAR00886, EC 2.4.1.69
   G00057 + GDP-L-fucose -> GDP + H+ + type III H glycolipid  (cytosol)
   Genes: FUT1 or FUT2

14. MAR00887, EC 2.4.1.40
   type III H glycolipid + UDP-N-acetyl-D-galactosamine -> H+ + type III A glycolipid + UDP  (cytosol)
   Genes: ABO

15. MAR00893, EC 2.4.1.152, 2.4.1.65, 2.4.1.-
   GDP-L-fucose + nLc8Cer -> G00084 + GDP + H+  (cytosol)
   Genes: FUT5 or FUT6 or FUT3 or FUT9 or FUT4

16. MAR00894, EC 2.4.1.152, 2.4.1.65, 2.4.1.-
   G00084 + GDP-L-fucose -> G00085 + GDP + H+  (cytosol)
   Genes: FUT5 or FUT6 or FUT3 or FUT9 or FUT4

17. MAR00895, EC 2.4.1.152, 2.4.1.65, 2.4.1.-
   G00085 + GDP-L-fucose -> G00086 + GDP + H+  (cytosol)
   Genes: FUT5 or FUT6 or FUT3 or FUT9 or FUT4

18. MAR00898, EC 2.4.1.69
   GDP-L-fucose + nLc6Cer -> GDP + H+ + VI2Fuc-nLc6  (cytosol)
   Genes: FUT1 or FUT2

19. MAR00899, EC 2.4.1.152, 2.4.1.65, 2.4.1.-
   GDP-L-fucose + VI2Fuc-nLc6 -> G00081 + GDP + H+  (cytosol)
   Genes: FUT5 or FUT6 or FUT3 or FUT9 or FUT4 Closed in the default model.

20. MAR00900, EC 2.4.1.152, 2.4.1.65, 2.4.1.-
   G00081 + GDP-L-fucose -> G00082 + GDP + H+  (cytosol)
   Genes: FUT5 or FUT6 or FUT3 or FUT9 or FUT4 Closed in the default model.

21. MAR00901, EC 2.4.1.37
   UDP-galactose + VI2Fuc-nLc6 -> G00083 + H+ + UDP  (cytosol)
   Genes: ABO

22. MAR00902, EC 2.4.1.40
   UDP-N-acetyl-D-galactosamine + VI2Fuc-nLc6 -> G00072 + H+ + UDP  (cytosol)
   Genes: ABO

23. MAR00903, EC 2.4.1.-
   G00072 + UDP-galactose -> G00073 + H+ + UDP  (cytosol)

24. MAR00904, EC 2.4.1.69
   G00073 + GDP-L-fucose -> G00074 + GDP + H+  (cytosol)
   Genes: FUT1 or FUT2

25. MAR00905, EC 2.4.1.40
   G00074 + UDP-N-acetyl-D-galactosamine -> H+ + type IIIAb + UDP  (cytosol)
   Genes: ABO

26. MAR00908, EC 2.4.1.69
   GDP-L-fucose + iso-nLc8Cer -> GDP + H+ + monofucosyllactoisooctaosylceramide  (cytosol)
   Genes: FUT1 or FUT2

27. MAR00909, EC 2.4.1.69
   GDP-L-fucose + monofucosyllactoisooctaosylceramide -> G00079 + GDP + H+  (cytosol)
   Genes: FUT1 or FUT2

28. MAR00911, EC 2.4.1.152, 2.4.1.65, 2.4.1.-
   GDP-L-fucose + nLc6Cer -> GDP + H+ + III3Fuc-nLc6Cer  (cytosol)
   Genes: FUT5 or FUT6 or FUT3 or FUT9 or FUT4 Closed in the default model.

29. MAR00865, EC 2.4.1.87
   lc4Cer + UDP-galactose -> G00038 + H+ + UDP  (cytosol)
   Genes: GBGT1

30. MAR00875, EC 2.4.1.-
   lc3Cer + UDP-galactose -> H+ + paragloboside + UDP  (cytosol)
   Genes: B4GALT1 or B4GALT2 or B4GALT4 or B4GALT3

31. MAR00876, EC 2.4.99.10
   CMP-N-acetylneuraminate + paragloboside -> CMP + H+ + sialyl-3-paragloboside  (cytosol)
   Genes: ST3GAL6

32. MAR00877, EC 2.4.99.8
   CMP-N-acetylneuraminate + sialyl-3-paragloboside -> 3,8-LD1 + CMP + H+  (cytosol)
   Genes: ST8SIA1

33. MAR00889, EC 2.4.1.149, 2.4.1.-
   paragloboside + UDP-N-acetylglucosamine -> H+ + nLc5Cer + UDP  (cytosol)
   Genes: B3GNT2 or B4GAT1 or B3GNT4 or B3GNT3

34. MAR00890, EC 2.4.1.-
   nLc5Cer + UDP-galactose -> H+ + nLc6Cer + UDP  (cytosol)
   Genes: B4GALT1 or B4GALT2 or B4GALT4 or B4GALT3

35. MAR00891, EC 2.4.1.149, 2.4.1.-
   nLc6Cer + UDP-N-acetylglucosamine -> H+ + nLc7Cer + UDP  (cytosol)
   Genes: B3GNT2 or B4GAT1 or B3GNT4 or B3GNT3

36. MAR00892, EC 2.4.1.-
   nLc7Cer + UDP-galactose -> H+ + nLc8Cer + UDP  (cytosol)
   Genes: B3GNT3

37. MAR00906, EC 2.4.1.150
   nLc6Cer + UDP-N-acetylglucosamine -> G00077 + H+ + UDP  (cytosol)
   Genes: GCNT2

38. MAR00907, EC 2.4.1.-
   G00077 + UDP-galactose -> H+ + iso-nLc8Cer + UDP  (cytosol)

39. MAR00910, EC 2.4.99.10
   CMP-N-acetylneuraminate + nLc6Cer -> CMP + H+ + VI3NeuAc-nLc6Cer  (cytosol)
   Genes: ST3GAL6 Closed in the default model.

40. MAR00912, EC 2.4.1.23
   sphingosine + UDP-galactose <-> H+ + psychosine + UDP  (cytosol)

Genes: B3GNT5, B3GALT2, B3GALT1, B3GALT5, FUT1, FUT2, GBGT1, ABO, FUT5, FUT6, FUT3, B4GALT1, B4GALT2, B4GALT4, B4GALT3, ST3GAL6, ST8SIA1, FUT9, FUT7, FUT4, B3GNT2, B4GAT1, B3GNT4, B3GNT3, GCNT2